MetaCyc:pyrimidine ribonucleotides interconversion in Arabidopsis thaliana
Subsystem of Model Exported from COBRA Toolbox (emilpaulitz/PCM), a genome-scale metabolic model of Arabidopsis thaliana. It holds 4 reactions and 5 genes.

1. ATP:UMP phosphotransferase, EC 2.7.4.14, 2.7.4.22
   Adenosine 5-triphosphate + Uridine 5-phosphate <=> Adenosine 5-diphosphate + Uridine diphosphate  (chloroplast)
   Genes: AT3G18680

2. ATP:CMP phosphotransferase, EC 2.7.4.14, 2.7.4.25
   Adenosine 5-triphosphate + Cytidine 5-monophosphate <=> Adenosine 5-diphosphate + CDP  (chloroplast)
   Genes: A0A699GDF5
   Note: Imported from aragem model, gpr from Uniprot

3. ATP:CDP phosphotransferase, EC 2.7.4.6
   Adenosine 5-triphosphate + CDP => Adenosine 5-diphosphate + Cytidine triphosphate  (chloroplast)
   Genes: LOC116264361 or lcl_NC_045148.1_prot_XP_031500365.1_1560 or lcl_NC_045148.1_prot_XP_031500366.1_1561

4. ATP:UDP phosphotransferase, EC 2.7.4.6
   Adenosine 5-triphosphate + Uridine diphosphate => Adenosine 5-diphosphate + Uridine triphosphate  (chloroplast)
   Genes: LOC116264361 or lcl_NC_045148.1_prot_XP_031500365.1_1560 or lcl_NC_045148.1_prot_XP_031500366.1_1561